# Secondary Metabolites: Glyoxylate Cycle (SMP0448967)

Organism: Escherichia albertii TW07627
Category: Metabolite Pathway / Metabolic
Propagated by homology from SMP0000983

## Summary
The glyoxylate cycle starts with the interaction of Acetyl-Coa with a water molecule and Oxalacetic acid interact through a Citrate synthase resulting in a release of a coenzyme a and citric acid. The citric acid gets dehydrated through a citrate hydro-lyase resulting in the release of a water molecule and cis-Aconitic acid. The cis-Aconitic acid is then hydrated in an reversible reaction through an aconitate hydratase resulting in an Isocitric acid. The isocitric acid then interacts in a reversible reaction through isocitrate lyase resulting in the release of a succinic acid and a glyoxylic acid. The glyoxylic acid then reacts in a reversible reaction with an acetyl-coa, and a water molecule in a reversible reaction, resulting in a release of a coenzyme A, a hydrogen ion and an L-malic acid. The L-malic acid interacts in a reversible reaction through a NAD driven malate dehydrogenase resulting in the release of NADH, a hydrogen ion and an Oxalacetic acid.